One subsystem of 457402.0 (lanl/friendlyNets), a genome-scale metabolic model of Eubacterium sp. 3_1_31: 18 reactions and 26 genes.
The model file names no subsystems; reactions are grouped by the subsystem or pathway that their identifiers have in BiGG, VMH, KEGG or MetaCyc, so a group may be only a fragment of its pathway.

1. ATP:L-aspartate 4-phosphotransferase, EC 2.7.2.4
   ATP + L-Aspartate ⇌ 4-Phospho-L-aspartate + ADP  (cytosol)
   Genes: WP_117454915.1 or WP_117454406.1 or WP_117454419.1

2. L-Aspartate-4-semialdehyde:NADP+ oxidoreductase (phosphorylating), EC 1.2.1.11
   NADPH + H+ + 4-Phospho-L-aspartate → NADP + Phosphate + L-Aspartate4-semialdehyde  (cytosol)
   Genes: WP_117454418.1

3. L-Homoserine:NAD+ oxidoreductase, EC 1.1.1.3
   L-Homoserine + NAD ⇌ NADH + H+ + L-Aspartate4-semialdehyde  (cytosol)
   Genes: WP_117454420.1

4. L-Homoserine:NADP+ oxidoreductase, EC 1.1.1.3
   NADP + L-Homoserine ⇌ NADPH + H+ + L-Aspartate4-semialdehyde  (cytosol)
   Genes: WP_117454420.1

5. ATP:(R)-glycerate 3-phosphotransferase, EC 2.7.1.31
   Glycerate + ATP → 3-Phosphoglycerate + ADP + H+  (cytosol)
   Genes: WP_117453317.1

6. 3-Phospho-D-glycerate:NAD+ 2-oxidoreductase, EC 1.1.1.95
   NAD + 3-Phosphoglycerate ⇌ 3-Phosphonooxypyruvate + NADH + H+  (cytosol)
   Genes: WP_117451775.1 or WP_117536343.1 or WP_117536546.1 or WP_117454216.1 or WP_233509513.1

7. 3-Phosphoserine:2-oxoglutarate aminotransferase, EC 2.6.1.52
   phosphoserine + 2-Oxoglutarate ⇌ L-Glutamate + 3-Phosphonooxypyruvate  (cytosol)
   Genes: WP_117454215.1 or WP_022936490.1

8. ATP:L-homoserine O-phosphotransferase, EC 2.7.1.39
   ATP + L-Homoserine → O-Phospho-L-homoserine + ADP + H+  (cytosol)
   Genes: WP_117454422.1

9. O-phospho-L-homoserine phosphate-lyase (adding water;L-threonine-forming), EC 4.2.3.1, 4.2.99.2
   H2O + O-Phospho-L-homoserine → Phosphate + L-Threonine  (cytosol)
   Genes: WP_117454421.1

10. L-threonine ammonia-lyase (2-oxobutanoate-forming), EC 4.3.1.19
   L-Threonine → 2-Oxobutyrate + NH3  (cytosol)
   Genes: WP_117452371.1 or WP_117452741.1

11. L-threonine acetaldehyde-lyase (glycine-forming), EC 4.1.2.5
   L-Threonine ⇌ Glycine + Acetaldehyde  (cytosol)
   Genes: WP_117453730.1

12. 5,10-Methylenetetrahydrofolate:glycine hydroxymethyltransferase, EC 2.1.2.1
   H2O + Glycine + 5-10-Methylenetetrahydrofolate ⇌ Tetrahydrofolate + L-Serine  (cytosol)
   Genes: WP_117451489.1

13. L-serine ammonia-lyase, EC 4.2.1.13, 4.3.1.17, 4.3.1.19
   L-Serine → Pyruvate + NH3  (cytosol)
   Genes: WP_117452371.1 or WP_117452741.1 or (WP_117536505.1 and WP_117536505.1)

14. L-Serine:pyruvate aminotransferase, EC 2.6.1.51
   Pyruvate + L-Serine ⇌ Hydroxypyruvate + L-Alanine  (cytosol)
   Genes: WP_199484179.1

15. L-serine hydro-lyase [adding 1-C-(indol-3-yl)glycerol 3-phosphate; L-tryptophan and glyceraldehyde-3-phosphate-forming], EC 4.2.1.20
   L-Serine + Indoleglycerol phosphate → H2O + L-Tryptophan + Glyceraldehyde3-phosphate  (cytosol)
   Genes: WP_117452888.1 and WP_117452887.1

16. L-serine hydro-lyase (adding homocysteine; L-cystathionine-forming), EC 4.2.1.22
   L-Serine + Homocysteine → H2O + (2R)-2-azaniumyl-4-{[(2R)-2-azaniumyl-2-carboxylatoethyl]sulfanyl}butanoate  (cytosol)

17. L-Allothreonine acetaldehyde-lyase, EC 4.1.2.48, 4.1.2.49, 4.1.2.5
   L-Allothreonine ⇌ Glycine + Acetaldehyde  (cytosol)
   Genes: WP_117453730.1

18. choline dehydrogenase, EC 1.1.1.1
   Choline + NAD ⇌ Betaine aldehyde + NADH + H+  (cytosol)
   Genes: WP_270324413.1 or WP_117454316.1 or WP_270579134.1

Subsystem: Glycine, serine and threonine metabolism